KBase model GCF_000021925.1: beta-Alanine metabolism
Organism: Desulfitobacterium hafniense DCB-2
4 reactions and 7 genes.
The model file names no subsystems; reactions are grouped by the subsystem or pathway that their identifiers have in BiGG, VMH, KEGG or MetaCyc, so a group may be only a fragment of its pathway.

1. 3-Hydroxypropionyl-CoA hydro-lyase, EC 4.2.1.116, 4.2.1.17
   3-Hydroxypropanoyl-CoA <-> H2O + Acrylyl-CoA  (cytosol)
   Genes: DHAF_RS05090 and DHAF_RS22970 and DHAF_RS18210
   KEGG R03045

2. L-aspartate 1-carboxy-lyase (beta-alanine-forming), EC 4.1.1.11, 4.1.1.15
   L-Aspartate + H+ -> CO2 + beta-Alanine  (cytosol)
   Genes: DHAF_RS00800
   KEGG R00489

3. 3-aminopropanal:NAD+ oxidoreductase, EC 1.2.1.-, 1.2.1.19, 1.2.1.3
   NADH + 2 H+ + beta-Alanine <-> H2O + NAD + 3-Aminopropanal  (cytosol)
   Genes: DHAF_RS10840 and DHAF_RS01025
   KEGG R00904

4. (R)-Pantoate:beta-alanine ligase (AMP-forming), EC 6.3.2.1
   ATP + beta-Alanine + Pantoate -> PPi + AMP + 2 H+ + PAN  (cytosol)
   Genes: DHAF_RS00795
   KEGG R02473